One subsystem of Cecum.out.p_ctg.gfa.seq.fa.len.circular.fa.152 (ParkinsonLab/ChickenGIT_modeling), a genome-scale metabolic model of an organism or community that the file does not name: 8 reactions and 1 gene.

- H2O + Chitobiose -> 2 N-Acetyl-D-glucosamine in the cytosol. chitobiose N-acetylglucosaminohydrolase (EC 3.2.1.52, 3.2.1.29, 3.2.1.30), encoded by Cecum_out_p_ctg_gfa_seq_fa_len_circular__1517502_1515772.
- H2O + GA2 -> N-Acetyl-D-chondrosamine + LacCer in the cytosol. beta-D-Galactosyl-1,4-beta-D-glucosylceramide N-acetylhexosaminohydrolase (EC 3.2.1.52, 3.2.1.29, 3.2.1.30), encoded by Cecum_out_p_ctg_gfa_seq_fa_len_circular__1517502_1515772.
- H2O + Globoside -> N-Acetyl-D-chondrosamine + Trihexosylceramide in the cytosol. Trihexosylceramide N-acetylhexosaminohydrolase (EC 3.2.1.52, 3.2.1.29, 3.2.1.30), encoded by Cecum_out_p_ctg_gfa_seq_fa_len_circular__1517502_1515772.
- H2O + GM2 -> N-Acetyl-D-chondrosamine + GM3 in the cytosol. N-Acetyl-D-galactosaminyl-(N-acetylneuraminyl)-D-galactosyl-D- glucosylceramide N-acetylhexosaminohydrolase (EC 3.2.1.52, 3.2.1.29, 3.2.1.30), encoded by Cecum_out_p_ctg_gfa_seq_fa_len_circular__1517502_1515772.
- H2O + Chitobiose -> 2 N-Acetyl-beta-D-glucosamine in the cytosol. chitobiose N-acetylglucosaminohydrolase (EC 3.2.1.52, 3.2.1.29, 3.2.1.30), encoded by Cecum_out_p_ctg_gfa_seq_fa_len_circular__1517502_1515772.
- H2O + GA2 -> LacCer + N-Acetyl-beta-D-galactosamine in the cytosol. beta-D-Galactosyl-1,4-beta-D-glucosylceramide N-acetylhexosaminohydrolase (EC 3.2.1.52, 3.2.1.29, 3.2.1.30), encoded by Cecum_out_p_ctg_gfa_seq_fa_len_circular__1517502_1515772.
- H2O + Globoside -> Trihexosylceramide + N-Acetyl-beta-D-galactosamine in the cytosol. Trihexosylceramide N-acetylhexosaminohydrolase (EC 3.2.1.52, 3.2.1.29, 3.2.1.30), encoded by Cecum_out_p_ctg_gfa_seq_fa_len_circular__1517502_1515772.
- H2O + GM2 -> GM3 + N-Acetyl-beta-D-galactosamine in the cytosol. N-Acetyl-D-galactosaminyl-(N-acetylneuraminyl)-D-galactosyl-D- glucosylceramide N-acetylhexosaminohydrolase (EC 3.2.1.52, 3.2.1.29, 3.2.1.30), encoded by Cecum_out_p_ctg_gfa_seq_fa_len_circular__1517502_1515772.

Subsystem: chitin degradation III (Serratia)